One subsystem of Automatically generated from KEGG database (eljungqvist/eciGEL), a genome-scale metabolic model of an organism or community that the file does not name: 17 reactions and 22 genes.

1. 4-hydroxy-2-oxoglutarate glyoxylate-lyase (pyruvate-forming), EC 4.1.3.16, 4.1.3.42
   4-Hydroxy-2-oxoglutarate ⇌ Pyruvate + Glyoxylate  (cytosol)
   Genes: IB49_01635
   Note: Included by getKEGGModelForOrganism (using HMMs)

2. glyoxylate carboxy-lyase (dimerizing; tartronate-semialdehyde-forming), EC 4.1.1.47
   2 Glyoxylate + H+ → CO2 + 2-Hydroxy-3-oxopropanoate  (cytosol)
   Genes: IB49_05185
   Note: Included by getKEGGModelForOrganism (using HMMs)

3. hydroxypyruvate aldose-ketose-isomerase, EC 5.3.1.22
   Hydroxypyruvate ⇌ 2-Hydroxy-3-oxopropanoate  (cytosol)
   Genes: IB49_17990
   Note: Included by getKEGGModelForOrganism (using HMMs)

4. (R)-Glycerate:NADP+ oxidoreductase, EC 1.1.1.60
   NADP+ + D-Glycerate ⇌ NADPH + H+ + 2-Hydroxy-3-oxopropanoate  (cytosol)
   Genes: IB49_15410
   Note: Included by getKEGGModelForOrganism (using HMMs)

5. glycolate:NADP+ oxidoreductase, EC 1.1.1.79
   NADP+ + Glycolate ⇌ NADPH + Glyoxylate + H+  (cytosol)
   Genes: IB49_06925 or IB49_17995 or IB49_12460
   Note: Included by getKEGGModelForOrganism (using HMMs)

6. isocitrate glyoxylate-lyase (succinate-forming), EC 4.1.3.1
   Isocitrate ⇌ Succinate + Glyoxylate  (cytosol)
   Genes: IB49_13645
   Note: Included by getKEGGModelForOrganism (using HMMs)

7. glycine synthase;, EC 1.4.4.2, 1.8.1.4, 2.1.2.10
   NAD+ + Glycine + Tetrahydrofolate → NADH + CO2 + Ammonia + H+ + 5,10-Methylenetetrahydrofolate  (cytosol)
   Genes: IB49_03920 and IB49_03925 and IB49_03930
   Note: Included by getKEGGModelForOrganism (using HMMs)

8. oxalate:CoA ligase (AMP-forming), EC 6.2.1.8
   ATP + CoA + Oxalate ⇌ Diphosphate + AMP + Oxalyl-CoA  (cytosol)
   Genes: IB49_13605
   Note: Included by getKEGGModelForOrganism (using HMMs)

9. 1,2-Ethanediol:NAD+ oxidoreductase, EC 1.1.1.77
   NAD+ + Ethylene glycol ⇌ NADH + H+ + Glycolaldehyde  (cytosol)
   Genes: IB49_13915
   Note: Included by getKEGGModelForOrganism (using HMMs)

10. glycolaldehyde:NAD+ oxidoreductase, EC 1.2.1.21
   H2O + NAD+ + Glycolaldehyde → NADH + 2 H+ + Glycolate  (cytosol)
   Genes: IB49_05715
   Note: Included by getKEGGModelForOrganism (using HMMs)

11. glycolate:oxygen 2-oxidoreductase, EC 1.1.3.15
   Oxygen + Glycolate → Hydrogen peroxide + Glyoxylate  (cytosol)
   Genes: IB49_12520 or IB49_18010 or IB49_18015
   Note: Included by getKEGGModelForOrganism (using HMMs)

12. meso-tartaric acid:NAD+ oxidoreductase, EC 1.1.1.93
   NAD+ + meso-Tartaric acid ⇌ NADH + H+ + 2-Hydroxy-3-oxosuccinate  (cytosol)
   Genes: IB49_09780
   Note: Included by getKEGGModelForOrganism (using HMMs)

13. tartrate dehydrogenase, EC 1.1.1.93
   NAD+ + (R,R)-Tartaric acid ⇌ NADH + H+ + 2-Hydroxy-3-oxosuccinate  (cytosol)
   Genes: IB49_09780
   Note: Included by getKEGGModelForOrganism (using HMMs)

14. (2S)-ethylmalonyl-CoA epimerase, EC 5.1.99.1
   (2S)-Ethylmalonyl-CoA ⇌ (2R)-Ethylmalonyl-CoA  (cytosol)
   Genes: IB49_03535
   Note: Included by getKEGGModelForOrganism (using HMMs)

15. (2R)-ethylmalonyl-CoA CoA-carbonylmutase, EC 5.4.99.63
   (2R)-Ethylmalonyl-CoA → (2S)-Methylsuccinyl-CoA  (cytosol)
   Genes: IB49_03630
   Note: Included by getKEGGModelForOrganism (using HMMs)

16. (2S)-methylsuccinyl-CoA:electron-transfer flavoprotein oxidoreductase, EC 1.3.8.12
   Electron-transferring flavoprotein + (2S)-Methylsuccinyl-CoA ⇌ 5 H+ + Reduced electron-transferring flavoprotein + 2-Methylfumaryl-CoA  (cytosol)
   Genes: IB49_09520
   Note: Included by getKEGGModelForOrganism (using HMMs)

17. hydrogen-peroxide:hydrogen-peroxide oxidoreductase
   2 Hydrogen peroxide → 2 H2O + Oxygen  (cytosol)
   Genes: IB49_00430

Genes: IB49_05185, IB49_06925, IB49_17995, IB49_12460, IB49_01635, IB49_12520, IB49_18010, IB49_18015, IB49_13645, IB49_03920, IB49_03925, IB49_03930, IB49_05715, IB49_17990, IB49_13605, IB49_15410, IB49_13915, IB49_09780, IB49_03630, IB49_09520, IB49_03535, IB49_00430

Subsystem: Glyoxylate and dicarboxylate metabolism